# Steroid degradation - Alteromonas mediterranea DE1
KEGG pathway amaa00984
Organism: Alteromonas mediterranea DE1 (Prokaryotes > Bacteria > other Gammaproteobacteria > Alteromonas)
The steps and any description are KEGG's general ones. This genome's genes are matched to them by orthology.
Class: Metabolism > Xenobiotics biodegradation and metabolism

Reactions
  3-[(3aS,4S,5R,7aS)-5-Hydroxy-7a-methyl-1-oxooctahydro-1H-inden-4-yl]-3-oxopropanoyl-CoA => Acetyl-CoA + (3aS,4S,5R,7aS)-5-Hydroxy-7a-methyl-1-oxooctahydro-1H-indene-4-carboxyl-CoA. 3-[(3aS,4S,5R,7aS)-5-Hydroxy-7a-methyl-1-oxooctahydro-1H-inden-4-yl]-3-oxopropanoyl-CoA + CoA <=> (3aS,4S,5R,7aS)-5-Hydroxy-7a-methyl-1-oxooctahydro-1H-indene-4-carboxyl-CoA + Acetyl-CoA (R13479, EC 2.3.1.16). Catalysed by acetyl-CoA acyltransferase: fadA (amad1_02935), fadI (amad1_06665), amad1_09185.
  9-Carboxy-6-methyl-3,7-dioxononanoyl-CoA => Acetyl-CoA + 7-Carboxy-4-methyl-5-oxoheptanoyl-CoA. 9-Carboxy-6-methyl-3,7-dioxononanoyl-CoA + CoA <=> 7-Carboxy-4-methyl-5-oxoheptanoyl-CoA + Acetyl-CoA (R13483, EC 2.3.1.16). Catalysed by acetyl-CoA acyltransferase: fadA, fadI, amad1_09185.
  (25R)-3-Oxocholest-4-en-26-oyl-CoA <=> (25S)-3-Oxocholest-4-en-26-oyl-CoA (R13462, EC 5.1.99.4). Catalysed by alpha-methylacyl-CoA racemase: amad1_20270.
  3,24-Dioxocholest-4-en-26-oyl-CoA => Propanoyl-CoA + 3-Oxochol-4-en-24-oyl-CoA. 3,24-Dioxocholest-4-en-26-oyl-CoA + CoA <=> 3-Oxochol-4-en-24-oyl-CoA + Propanoyl-CoA (R13467, EC 2.3.1.16). Catalysed by acetyl-CoA acyltransferase: fadA, fadI, amad1_09185.
  3,22-Dioxochol-4-en-24-oyl-CoA => Acetyl-CoA + 3-Oxopregnene-20-carboxyl-CoA. 3,22-Dioxochol-4-en-24-oyl-CoA + CoA <=> 3-Oxopregnene-20-carboxyl-CoA + Acetyl-CoA (R13471, EC 2.3.1.16). Catalysed by acetyl-CoA acyltransferase: fadA, fadI, amad1_09185.
